One subsystem of CA (cumbof/muODE), a genome-scale metabolic model of an organism or community that the file does not name: 9 reactions and 2 genes.

1. (3R)-3-Hydroxyacyl-CoA:NADP+ oxidoreductase, EC 1.1.1.36
   NADP + (R)-3-Hydroxyacyl-CoA <-> H+ + NADPH + 3-Oxoacyl-CoA  (cytosol)
   KEGG R01779; MetaNetX MNXR107165

2. 3_Hydroxybutyryl_CoA_reductase, EC 1.1.1.36
   NAD + M_3_Hydroxybutyryl_CoA <-> 2 H+ + NADH + Acetoacetyl-CoA  (cytosol)
   Genes: AAVN02000003_1_46 or AAVN02000007_1_64

3. (R)-3-Hydroxybutanoyl-CoA:NADP+ oxidoreductase, EC 1.1.1.36
   H+ + NADPH + Acetoacetyl-CoA -> NADP + (R)-3-Hydroxybutanoyl-CoA  (cytosol)
   Genes: AAVN02000003_1_46 or AAVN02000007_1_64
   KEGG R01977; MetaNetX MNXR107256

4. (S)-3-Hydroxybutanoyl-CoA:NADP+ oxidoreductase, EC 1.1.1.36
   2 H+ + NADPH + Acetoacetyl-CoA -> NADP + 3-Hydroxybutanoyl-CoA  (cytosol)
   Genes: AAVN02000003_1_46 or AAVN02000007_1_64
   KEGG R05576; MetaNetX MNXR109694

5. (3R)-3-Hydroxyacyl-CoA:NADP+ oxidoreductase, EC 1.1.1.36
   H+ + NADPH + 3-Oxodecanoyl-CoA <-> NADP + (R)-Hydroxydecanoyl-CoA  (cytosol)
   Genes: AAVN02000003_1_46 or AAVN02000007_1_64

6. (R)-Hydroxyacyl-CoA:NADP oxidoreductase, EC 1.1.1.36
   H+ + NADPH + 3-Oxododecanoyl-CoA <-> NADP + (R)-3-Hydroxydodecanoyl-CoA  (cytosol)
   Genes: AAVN02000003_1_46 or AAVN02000007_1_64

7. (3R)-3-Hydroxyacyl-CoA:NADP+ oxidoreductase, EC 1.1.1.36
   H+ + NADPH + 3-Oxotetradecanoyl-CoA <-> NADP + (R)-3-hydroxytetradecanoyl-coa  (cytosol)
   Genes: AAVN02000003_1_46 or AAVN02000007_1_64

8. (3R)-3-Hydroxyacyl-CoA:NADP+ oxidoreductase, EC 1.1.1.36
   H+ + NADPH + 3-Oxohexanoyl-CoA <-> NADP + (R)-Hydroxyhexanoyl-CoA  (cytosol)
   Genes: AAVN02000003_1_46 or AAVN02000007_1_64

9. (3R)-3-Hydroxyacyl-CoA:NADP+ oxidoreductase, EC 1.1.1.36
   H+ + NADPH + 3-Oxooctanoyl-CoA <-> NADP + (R)-Hydroxyoctanoyl-CoA  (cytosol)
   Genes: AAVN02000003_1_46 or AAVN02000007_1_64

Genes: AAVN02000003_1_46, AAVN02000007_1_64

Subsystem: ethylmalonyl-CoA pathway